Pantothenate and CoA biosynthesis in Dechloromonas agitata
Subsystem of 73030.0 (lanl/friendlyNets), a genome-scale metabolic model of Dechloromonas agitata. It holds 12 reactions and 6 genes.
The model file names no subsystems; reactions are grouped by the subsystem or pathway that their identifiers have in BiGG, VMH, KEGG or MetaCyc, so a group may be only a fragment of its pathway.

- ALCTT + NADPH + H+ ⇌ NADP + 2,3-Dihydroxy-isovalerate in the cytosol. 2,3-Dihydroxy-3-methylbutanoate:NADP+ oxidoreductase (isomerizing) (EC 1.1.1.86), encoded by MBF1166103.1.
- 2,3-Dihydroxy-isovalerate → 3-Methyl-2-oxobutanoate + H2O in the cytosol. 2,3-Dihydroxy-3-methylbutanoate hydro-lyase (EC 4.2.1.9), encoded by MBF1164358.1.
- H2O + 3-Methyl-2-oxobutanoate + 5-10-Methylenetetrahydrofolate ⇌ 2-Dehydropantoate + Tetrahydrofolate in the cytosol. 5,10-Methylenetetrahydrofolate:3-methyl-2-oxobutanoate hydroxymethyltransferase (EC 2.1.2.11), encoded by MBF1164159.1.
- NADPH + H+ + 2-Dehydropantoate → Pantoate + NADP in the cytosol. (R)-Pantoate:NADP+ 2-oxidoreductase (EC 1.1.1.169), no gene assigned.
- ATP + Pantoate → ADP + H+ + (2R)-2-hydroxy-3,3-dimethyl-4-(phosphonatooxy)butanoate in the cytosol. ATP:(R)-pantoate 4-phosphotransferase (EC 2.7.1.169), no gene assigned.
- (2R)-2-hydroxy-3,3-dimethyl-4-(phosphonatooxy)butanoate + ATP + beta-Alanine → PPi + AMP + 2 H+ + 4-phosphopantothenate in the cytosol. (R)-4-phosphopantoate:beta-alanine ligase (AMP-forming) (EC 6.3.2.36), no gene assigned.
- CTP + L-Cysteine + 4-phosphopantothenate → (R)-4'-Phosphopantothenoyl-L-cysteine + PPi + CMP + 2 H+ in the cytosol. (R)-4'-Phosphopantothenate:L-cysteine ligase (EC 6.3.2.5), encoded by MBF1163575.1.
- H+ + (R)-4'-Phosphopantothenoyl-L-cysteine → CO2 + Phosphopantetheine in the cytosol. N-[(R)-4'-Phosphopantothenoyl]-L-cysteine carboxy-lyase (EC 4.1.1.36), encoded by MBF1163575.1.
- Phosphopantetheine + ATP → PPi + Dephospho-CoA in the cytosol. ATP:pantetheine-4'-phosphate adenylyltransferase (EC 2.7.7.3), encoded by MBF1165956.1.
- Dephospho-CoA + ATP → ADP + CoA + H+ in the cytosol. ATP:dephospho-CoA 3'-phosphotransferase (EC 2.7.1.24), encoded by MBF1164055.1.
- ATP + L-Cysteine + 4-phosphopantothenate → PPi + AMP + 2 H+ + (R)-4'-Phosphopantothenoyl-L-cysteine in the cytosol. (R)-4'-Phosphopantothenate:L-cysteine ligase (EC 6.3.2.5, 6.3.2.51), encoded by MBF1163575.1.
- CoA + apo-ACP → Adenosine 3-5-bisphosphate + ACP in the cytosol. CoA:apo-[acyl-carrier-protein] pantetheinephosphotransferase (EC 2.7.8.-, 2.7.8.7), no gene assigned.

Genes: MBF1163575.1, MBF1164358.1, MBF1164055.1, MBF1165956.1, MBF1164159.1, MBF1166103.1